One subsystem of ecModel_batch (SysBioChalmers/EnzymeConstrained_humanModels), a genome-scale metabolic model of Homo sapiens: 355 reactions and 88 genes (part 1 of 2).

1. (arm)
   5-pp-inspP5 + H2O => pmet_HMR_7654  (nucleus)
   Genes: IP6K2 or PPIP5K2 or PPIP5K1 or IP6K1

2. (No1)
   0.0092593 prot_Q9UHH9 [extracellular] + pmet_HMR_7654 [nucleus] => H+ [nucleus] + myo-inositol-hexakisphosphate [nucleus] + Pi [nucleus]
   Genes: IP6K2

3. (No2)
   7.3099e-06 prot_O43314 [extracellular] + pmet_HMR_7654 [nucleus] => H+ [nucleus] + myo-inositol-hexakisphosphate [nucleus] + Pi [nucleus]
   Genes: PPIP5K2

4. (No3)
   7.3099e-06 prot_Q6PFW1 [extracellular] + pmet_HMR_7654 [nucleus] => H+ [nucleus] + myo-inositol-hexakisphosphate [nucleus] + Pi [nucleus]
   Genes: PPIP5K1

5. (No4)
   0.0092593 prot_Q92551 [extracellular] + pmet_HMR_7654 [nucleus] => H+ [nucleus] + myo-inositol-hexakisphosphate [nucleus] + Pi [nucleus]
   Genes: IP6K1

6. (No1)
   1D-myo-inositol-1,3,4,6-tetrakisphosphate [nucleus] + ATP [nucleus] + 0.00014119 prot_Q8NFU5 [extracellular] => 1D-myo-inositol-1,3,4,5,6-pentakisphosphate [nucleus] + ADP [nucleus] + H+ [nucleus]
   Genes: IPMK

7. (arm)
   1D-myo-inositol-bisdiphosphate-tetrakisphosphate + 2 H2O => pmet_HMR_8836  (nucleus)
   Genes: IP6K2 or PPIP5K2 or PPIP5K1 or IP6K1

8. (No1)
   0.0092593 prot_Q9UHH9 [extracellular] + pmet_HMR_8836 [nucleus] => 1D-myo-inositol-1,3,4,5,6-pentakisphosphate [nucleus] + Pi [nucleus] + PPi [nucleus]
   Genes: IP6K2

9. (No2)
   7.3099e-06 prot_O43314 [extracellular] + pmet_HMR_8836 [nucleus] => 1D-myo-inositol-1,3,4,5,6-pentakisphosphate [nucleus] + Pi [nucleus] + PPi [nucleus]
   Genes: PPIP5K2

10. (No3)
   7.3099e-06 prot_Q6PFW1 [extracellular] + pmet_HMR_8836 [nucleus] => 1D-myo-inositol-1,3,4,5,6-pentakisphosphate [nucleus] + Pi [nucleus] + PPi [nucleus]
   Genes: PPIP5K1

11. (No4)
   0.0092593 prot_Q92551 [extracellular] + pmet_HMR_8836 [nucleus] => 1D-myo-inositol-1,3,4,5,6-pentakisphosphate [nucleus] + Pi [nucleus] + PPi [nucleus]
   Genes: IP6K1

12. Diphosphoinositol-1, 3, 4, 6-Tetrakisphosphate Diphosphohydrolase, Nucleus (arm)
   1D-myo-inositol-bisdiphosphate-tetrakisphosphate + H2O => pmet_PMI1346PHn  (nucleus)
   Genes: IP6K2 or IP6K1

13. Diphosphoinositol-1, 3, 4, 6-Tetrakisphosphate Diphosphohydrolase, Nucleus (No1)
   0.0092593 prot_Q9UHH9 [extracellular] + pmet_PMI1346PHn [nucleus] => 1D-myo-inositol-1,3,4,5,6-pentakisphosphate [nucleus] + H+ [nucleus] + Pi [nucleus]
   Genes: IP6K2

14. Diphosphoinositol-1, 3, 4, 6-Tetrakisphosphate Diphosphohydrolase, Nucleus (No2)
   0.0092593 prot_Q92551 [extracellular] + pmet_PMI1346PHn [nucleus] => 1D-myo-inositol-1,3,4,5,6-pentakisphosphate [nucleus] + H+ [nucleus] + Pi [nucleus]
   Genes: IP6K1

15. HMR_8801
   1D-myo-inositol-1,3,4-trisphosphate + H2O => inositol-1,3-bisphosphate + Pi  (cytosol)

16. (No1)
   H2O [cytosol] + inositol-1,3-bisphosphate [cytosol] + 2.8607e-07 prot_Q13496 [extracellular] => inositol-1-phosphate [cytosol] + Pi [cytosol]
   Genes: MTM1

17. (No1)
   inositol-1-phosphate [cytosol] + 0.00092593 prot_Q9NPH2 [extracellular] => glucose-6-phosphate [cytosol]
   Genes: ISYNA1

18. (No1)
   glucose-6-phosphate [cytosol] + 0.00092593 prot_Q9NPH2 [extracellular] => 1D-myo-inositol-3-phosphate [cytosol]
   Genes: ISYNA1

19. (arm)
   1D-myo-inositol-3-phosphate + H2O => pmet_HMR_6571  (cytosol)
   Genes: BPNT2 or IMPA1 or IMPA2

20. (No1)
   1.712e-05 prot_Q9NX62 [extracellular] + pmet_HMR_6571 [cytosol] => inositol [cytosol] + Pi [cytosol]
   Genes: BPNT2

21. (No2)
   1.712e-05 prot_P29218 [extracellular] + pmet_HMR_6571 [cytosol] => inositol [cytosol] + Pi [cytosol]
   Genes: IMPA1

22. (No3)
   1.712e-05 prot_O14732 [extracellular] + pmet_HMR_6571 [cytosol] => inositol [cytosol] + Pi [cytosol]
   Genes: IMPA2

23. (arm)
   H2O + inositol-1-phosphate => pmet_HMR_6540  (cytosol)
   Genes: BPNT2 or IMPA1 or IMPA2

24. (No1)
   1.712e-05 prot_Q9NX62 [extracellular] + pmet_HMR_6540 [cytosol] => inositol [cytosol] + Pi [cytosol]
   Genes: BPNT2

25. (No2)
   pmet_HMR_6540 [cytosol] + 1.712e-05 prot_P29218 [extracellular] => inositol [cytosol] + Pi [cytosol]
   Genes: IMPA1

26. (No3)
   pmet_HMR_6540 [cytosol] + 1.712e-05 prot_O14732 [extracellular] => inositol [cytosol] + Pi [cytosol]
   Genes: IMPA2

27. (arm)
   H2O + PI pool => pmet_HMR_0663  (cytosol)
   Genes: PLCB4 or PLCD4 or PLCL1 or PLCG1 or PLCB3 or PLCL2 or PLCD3 or ENSG00000182621 or PLCD1 or ENSG00000197943 or PLCXD2

28. (No1)
   pmet_HMR_0663 [cytosol] + 3.2051e-07 prot_Q15147 [extracellular] => 1,2-diacylglycerol-LD-PI pool [cytosol] + inositol-1-phosphate [cytosol]
   Genes: PLCB4

29. (No2)
   pmet_HMR_0663 [cytosol] + 3.2051e-07 prot_Q9BRC7 [extracellular] => 1,2-diacylglycerol-LD-PI pool [cytosol] + inositol-1-phosphate [cytosol]
   Genes: PLCD4

30. (No3)
   pmet_HMR_0663 [cytosol] + 3.2051e-07 prot_Q15111 [extracellular] => 1,2-diacylglycerol-LD-PI pool [cytosol] + inositol-1-phosphate [cytosol]
   Genes: PLCL1

31. (No4)
   pmet_HMR_0663 [cytosol] + 3.2051e-07 prot_P19174 [extracellular] => 1,2-diacylglycerol-LD-PI pool [cytosol] + inositol-1-phosphate [cytosol]
   Genes: PLCG1

32. (No5)
   pmet_HMR_0663 [cytosol] + 3.2051e-07 prot_Q01970 [extracellular] => 1,2-diacylglycerol-LD-PI pool [cytosol] + inositol-1-phosphate [cytosol]
   Genes: PLCB3

33. (No6)
   pmet_HMR_0663 [cytosol] + 3.2051e-07 prot_Q9UPR0 [extracellular] => 1,2-diacylglycerol-LD-PI pool [cytosol] + inositol-1-phosphate [cytosol]
   Genes: PLCL2

34. (No7)
   pmet_HMR_0663 [cytosol] + 3.2051e-07 prot_Q8N3E9 [extracellular] => 1,2-diacylglycerol-LD-PI pool [cytosol] + inositol-1-phosphate [cytosol]
   Genes: PLCD3

35. (No8)
   pmet_HMR_0663 [cytosol] + 3.2051e-07 prot_Q9NQ66 [extracellular] => 1,2-diacylglycerol-LD-PI pool [cytosol] + inositol-1-phosphate [cytosol]
   Genes: ENSG00000182621

36. (No9)
   pmet_HMR_0663 [cytosol] + 3.2051e-07 prot_P51178 [extracellular] => 1,2-diacylglycerol-LD-PI pool [cytosol] + inositol-1-phosphate [cytosol]
   Genes: PLCD1

37. (No10)
   pmet_HMR_0663 [cytosol] + 3.2051e-07 prot_P16885 [extracellular] => 1,2-diacylglycerol-LD-PI pool [cytosol] + inositol-1-phosphate [cytosol]
   Genes: ENSG00000197943

38. (No11)
   pmet_HMR_0663 [cytosol] + 3.2051e-07 prot_Q0VAA5 [extracellular] => 1,2-diacylglycerol-LD-PI pool [cytosol] + inositol-1-phosphate [cytosol]
   Genes: PLCXD2

39. (No1)
   ATP [cytosol] + PI pool [cytosol] + 0.015035 prot_Q8NEB9 [extracellular] => 1-phosphatidyl-1D-myo-inositol-3-phosphate [cytosol] + ADP [cytosol] + H+ [cytosol]
   Genes: PIK3C3

40. (arm)
   1-phosphatidyl-1D-myo-inositol-3-phosphate + H2O => pmet_HMR_6543  (cytosol)
   Genes: MTMR12 or MTM1

41. (No1)
   pmet_HMR_6543 [cytosol] + 2.8607e-07 prot_Q9C0I1 [extracellular] => PI pool [cytosol] + Pi [cytosol]
   Genes: MTMR12

42. (arm)
   ATP + PI pool => pmet_HMR_6546  (cytosol)
   Genes: PI4K2B or PI4KB or PI4K2A or PI4KA or ENSG00000281028

43. (No1)
   pmet_HMR_6546 [cytosol] + 0.00010028 prot_Q8TCG2 [extracellular] => 1-phosphatidyl-1D-myo-inositol-4-phosphate [cytosol] + ADP [cytosol] + H+ [cytosol]
   Genes: PI4K2B

44. (arm)
   1-phosphatidyl-1D-myo-inositol-4-phosphate + H2O => pmet_HMR_6547  (cytosol)
   Genes: PHPT1 or MTMR1 or MTMR2 or TNS2 or NT5DC3 or FIG4 or NT5C or SGPP1 or CTDSPL2 or MTMR6 or DUSP11 or SGPP2 or MTMR14 or INPPL1 or PMPCA or INPP5F or NT5M or PLPP6 or SACM1L or MDP1

45. (No1)
   1.5432e-05 prot_Q9NRX4 [extracellular] + pmet_HMR_6547 [cytosol] => PI pool [cytosol] + Pi [cytosol]
   Genes: PHPT1

46. (arm)
   ATP + PI pool => pmet_HMR_6579  (cytosol)
   Genes: PIP5K1B or PIP5K1A or PIP5KL1 or PIP5K1C

47. (No1)
   0.00060106 prot_O14986 [extracellular] + pmet_HMR_6579 [cytosol] => 1-phosphatidyl-1D-myo-inositol-5-phosphate [cytosol] + ADP [cytosol]
   Genes: PIP5K1B

48. (arm)
   1-phosphatidyl-1D-myo-inositol-5-phosphate + ATP => pmet_HMR_6554  (cytosol)
   Genes: PIP4K2A or PIP4K2C or PIP4K2B

49. (No1)
   pmet_HMR_6554 [cytosol] + 0.026455 prot_P48426 [extracellular] => ADP [cytosol] + phosphatidylinositol-4,5-bisphosphate [cytosol]
   Genes: PIP4K2A

50. (arm)
   H2O + phosphatidylinositol-4,5-bisphosphate => pmet_HMR_6552  (cytosol)
   Genes: SYNJ2 or OCRL or INPP5E or SYNJ1 or INPP5B

51. (No1)
   pmet_HMR_6552 [cytosol] + 0.00012816 prot_O15056 [extracellular] => 1-phosphatidyl-1D-myo-inositol-4-phosphate [cytosol] + Pi [cytosol]
   Genes: SYNJ2

52. (arm)
   1-phosphatidyl-1D-myo-inositol-4-phosphate + ATP => pmet_HMR_6548  (cytosol)
   Genes: (PIK3C2A and PIK3C2B) or PIK3R5

53. (No1)
   pmet_HMR_6548 [cytosol] + 7.7809e-07 prot_O00443 [extracellular] + 7.7809e-07 prot_O00750 [extracellular] => 1-phosphatidyl-1D-myo-inositol-3,4-bisphosphate [cytosol] + ADP [cytosol] + H+ [cytosol]
   Genes: PIK3C2A and PIK3C2B

54. (arm)
   1-phosphatidyl-1D-myo-inositol-3,4-bisphosphate + H2O => pmet_HMR_6549  (cytosol)
   Genes: INPP4A or INPP4B

55. (No1)
   pmet_HMR_6549 [cytosol] + 2.8607e-07 prot_Q96PE3 [extracellular] => 1-phosphatidyl-1D-myo-inositol-3-phosphate [cytosol] + Pi [cytosol]
   Genes: INPP4A

56. (No1)
   1-phosphatidyl-1D-myo-inositol-3-phosphate [cytosol] + ATP [cytosol] + 7.7809e-07 prot_Q9Y2I7 [extracellular] => 1-phosphatidyl-myo-inositol-3,5-bisphosphate [cytosol] + ADP [cytosol]
   Genes: PIKFYVE

57. (arm)
   1-phosphatidyl-myo-inositol-3,5-bisphosphate + H2O => pmet_HMR_6545  (cytosol)
   Genes: PHPT1 or MTMR1 or MTMR2 or TNS2 or NT5DC3 or FIG4 or NT5C or SGPP1 or CTDSPL2 or MTMR6 or DUSP11 or SGPP2 or MTMR14 or INPPL1 or PMPCA or INPP5F or NT5M or PLPP6 or SACM1L or MDP1

58. (No1)
   pmet_HMR_6545 [cytosol] + 1.5432e-05 prot_Q9NRX4 [extracellular] => 1-phosphatidyl-1D-myo-inositol-3-phosphate [cytosol] + Pi [cytosol]
   Genes: PHPT1

59. (arm)
   1-phosphatidyl-1D-myo-inositol-3-phosphate + ATP => pmet_HMR_8813  (cytosol)
   Genes: PIP5K1B or PIP5K1A or PIP5KL1 or PIP5K1C

60. (No1)
   0.00060106 prot_O14986 [extracellular] + pmet_HMR_8813 [cytosol] => 1-phosphatidyl-1D-myo-inositol-3,4-bisphosphate [cytosol] + ADP [cytosol] + H+ [cytosol]
   Genes: PIP5K1B

61. (No1)
   1-phosphatidyl-1D-myo-inositol-3,4-bisphosphate [cytosol] + H2O [cytosol] + 1.0767e-06 prot_P60484 [extracellular] => 1-phosphatidyl-1D-myo-inositol-4-phosphate [cytosol] + Pi [cytosol]
   Genes: PTEN

62. (arm)
   1-phosphatidyl-1D-myo-inositol-4-phosphate + ATP => pmet_HMR_6551  (cytosol)
   Genes: PIP5K1B or PIP5K1A or PIP5KL1 or PIP5K1C

63. (No1)
   pmet_HMR_6551 [cytosol] + 0.00060106 prot_O14986 [extracellular] => ADP [cytosol] + H+ [cytosol] + phosphatidylinositol-4,5-bisphosphate [cytosol]
   Genes: PIP5K1B

64. (arm)
   H2O + phosphatidylinositol-4,5-bisphosphate => pmet_HMR_6553  (cytosol)
   Genes: PIP4P2 or PIP4P1

65. (No1)
   pmet_HMR_6553 [cytosol] + 2.8607e-07 prot_Q8N4L2 [extracellular] => 1-phosphatidyl-1D-myo-inositol-5-phosphate [cytosol] + Pi [cytosol]
   Genes: PIP4P2

66. (No1)
   1-phosphatidyl-1D-myo-inositol-5-phosphate [cytosol] + H2O [cytosol] + 1.0767e-06 prot_P60484 [extracellular] => PI pool [cytosol] + Pi [cytosol]
   Genes: PTEN

67. (arm)
   H2O + PI pool => pmet_HMR_8832  (cytosol)
   Genes: PLCB4 or PLCD4 or PLCL1 or PLCG1 or PLCB3 or PLCL2 or PLCD3 or ENSG00000182621 or PLCD1 or ENSG00000197943 or PLCXD2

68. (No1)
   3.2051e-07 prot_Q15147 [extracellular] + pmet_HMR_8832 [cytosol] => 1,2-diacylglycerol-LD-TAG pool [cytosol] + H+ [cytosol] + inositol-1-phosphate [cytosol]
   Genes: PLCB4

69. (No2)
   3.2051e-07 prot_Q9BRC7 [extracellular] + pmet_HMR_8832 [cytosol] => 1,2-diacylglycerol-LD-TAG pool [cytosol] + H+ [cytosol] + inositol-1-phosphate [cytosol]
   Genes: PLCD4

70. (No3)
   3.2051e-07 prot_Q15111 [extracellular] + pmet_HMR_8832 [cytosol] => 1,2-diacylglycerol-LD-TAG pool [cytosol] + H+ [cytosol] + inositol-1-phosphate [cytosol]
   Genes: PLCL1

71. (No4)
   3.2051e-07 prot_P19174 [extracellular] + pmet_HMR_8832 [cytosol] => 1,2-diacylglycerol-LD-TAG pool [cytosol] + H+ [cytosol] + inositol-1-phosphate [cytosol]
   Genes: PLCG1

72. (No5)
   3.2051e-07 prot_Q01970 [extracellular] + pmet_HMR_8832 [cytosol] => 1,2-diacylglycerol-LD-TAG pool [cytosol] + H+ [cytosol] + inositol-1-phosphate [cytosol]
   Genes: PLCB3

73. (No6)
   3.2051e-07 prot_Q9UPR0 [extracellular] + pmet_HMR_8832 [cytosol] => 1,2-diacylglycerol-LD-TAG pool [cytosol] + H+ [cytosol] + inositol-1-phosphate [cytosol]
   Genes: PLCL2

74. (No7)
   3.2051e-07 prot_Q8N3E9 [extracellular] + pmet_HMR_8832 [cytosol] => 1,2-diacylglycerol-LD-TAG pool [cytosol] + H+ [cytosol] + inositol-1-phosphate [cytosol]
   Genes: PLCD3

75. (No8)
   3.2051e-07 prot_Q9NQ66 [extracellular] + pmet_HMR_8832 [cytosol] => 1,2-diacylglycerol-LD-TAG pool [cytosol] + H+ [cytosol] + inositol-1-phosphate [cytosol]
   Genes: ENSG00000182621

76. (No9)
   3.2051e-07 prot_P51178 [extracellular] + pmet_HMR_8832 [cytosol] => 1,2-diacylglycerol-LD-TAG pool [cytosol] + H+ [cytosol] + inositol-1-phosphate [cytosol]
   Genes: PLCD1

77. (No10)
   3.2051e-07 prot_P16885 [extracellular] + pmet_HMR_8832 [cytosol] => 1,2-diacylglycerol-LD-TAG pool [cytosol] + H+ [cytosol] + inositol-1-phosphate [cytosol]
   Genes: ENSG00000197943

78. (No11)
   3.2051e-07 prot_Q0VAA5 [extracellular] + pmet_HMR_8832 [cytosol] => 1,2-diacylglycerol-LD-TAG pool [cytosol] + H+ [cytosol] + inositol-1-phosphate [cytosol]
   Genes: PLCXD2

79. (No1)
   1-phosphatidyl-1D-myo-inositol-5-phosphate [cytosol] + ATP [cytosol] + 0.015035 prot_Q8NEB9 [extracellular] => 1-phosphatidyl-myo-inositol-3,5-bisphosphate [cytosol] + ADP [cytosol] + H+ [cytosol]
   Genes: PIK3C3

80. (No1)
   1-phosphatidyl-1D-myo-inositol-5-phosphate [cytosol] + ATP [cytosol] + 0.015035 prot_Q8NEB9 [extracellular] => ADP [cytosol] + H+ [cytosol] + phosphatidylinositol-3,5-bisphosphate [cytosol]
   Genes: PIK3C3

81. (arm)
   H2O + phosphatidylinositol-3,5-bisphosphate => pmet_HMR_6591  (cytosol)
   Genes: PHPT1 or MTMR1 or MTMR2 or TNS2 or NT5DC3 or FIG4 or NT5C or SGPP1 or CTDSPL2 or MTMR6 or DUSP11 or SGPP2 or MTMR14 or INPPL1 or PMPCA or INPP5F or NT5M or PLPP6 or SACM1L or MDP1

82. (No1)
   1.5432e-05 prot_Q9NRX4 [extracellular] + pmet_HMR_6591 [cytosol] => 1-phosphatidyl-1D-myo-inositol-5-phosphate [cytosol] + Pi [cytosol]
   Genes: PHPT1

83. (No2)
   2.8607e-07 prot_Q13613 [extracellular] + pmet_HMR_6591 [cytosol] => 1-phosphatidyl-1D-myo-inositol-5-phosphate [cytosol] + Pi [cytosol]
   Genes: MTMR1

84. (No3)
   2.8607e-07 prot_Q13614 [extracellular] + pmet_HMR_6591 [cytosol] => 1-phosphatidyl-1D-myo-inositol-5-phosphate [cytosol] + Pi [cytosol]
   Genes: MTMR2

85. (No4)
   2.8607e-07 prot_Q63HR2 [extracellular] + pmet_HMR_6591 [cytosol] => 1-phosphatidyl-1D-myo-inositol-5-phosphate [cytosol] + Pi [cytosol]
   Genes: TNS2

86. (No5)
   2.8607e-07 prot_Q86UY8 [extracellular] + pmet_HMR_6591 [cytosol] => 1-phosphatidyl-1D-myo-inositol-5-phosphate [cytosol] + Pi [cytosol]
   Genes: NT5DC3

87. (No6)
   2.8607e-07 prot_Q92562 [extracellular] + pmet_HMR_6591 [cytosol] => 1-phosphatidyl-1D-myo-inositol-5-phosphate [cytosol] + Pi [cytosol]
   Genes: FIG4

88. (No7)
   2.8607e-07 prot_Q8TCD5 [extracellular] + pmet_HMR_6591 [cytosol] => 1-phosphatidyl-1D-myo-inositol-5-phosphate [cytosol] + Pi [cytosol]
   Genes: NT5C

89. (No8)
   2.8607e-07 prot_Q9BX95 [extracellular] + pmet_HMR_6591 [cytosol] => 1-phosphatidyl-1D-myo-inositol-5-phosphate [cytosol] + Pi [cytosol]
   Genes: SGPP1

90. (No9)
   2.8607e-07 prot_Q05D32 [extracellular] + pmet_HMR_6591 [cytosol] => 1-phosphatidyl-1D-myo-inositol-5-phosphate [cytosol] + Pi [cytosol]
   Genes: CTDSPL2

91. (No10)
   2.8607e-07 prot_Q9Y217 [extracellular] + pmet_HMR_6591 [cytosol] => 1-phosphatidyl-1D-myo-inositol-5-phosphate [cytosol] + Pi [cytosol]
   Genes: MTMR6

92. (No11)
   2.8607e-07 prot_O75319 [extracellular] + pmet_HMR_6591 [cytosol] => 1-phosphatidyl-1D-myo-inositol-5-phosphate [cytosol] + Pi [cytosol]
   Genes: DUSP11

93. (No12)
   2.8607e-07 prot_Q8IWX5 [extracellular] + pmet_HMR_6591 [cytosol] => 1-phosphatidyl-1D-myo-inositol-5-phosphate [cytosol] + Pi [cytosol]
   Genes: SGPP2

94. (No13)
   2.8607e-07 prot_Q8NCE2 [extracellular] + pmet_HMR_6591 [cytosol] => 1-phosphatidyl-1D-myo-inositol-5-phosphate [cytosol] + Pi [cytosol]
   Genes: MTMR14

95. (No14)
   2.8607e-07 prot_O15357 [extracellular] + pmet_HMR_6591 [cytosol] => 1-phosphatidyl-1D-myo-inositol-5-phosphate [cytosol] + Pi [cytosol]
   Genes: INPPL1

96. (No15)
   0.00019841 prot_Q10713 [extracellular] + pmet_HMR_6591 [cytosol] => 1-phosphatidyl-1D-myo-inositol-5-phosphate [cytosol] + Pi [cytosol]
   Genes: PMPCA

97. (No16)
   1.712e-05 prot_Q9Y2H2 [extracellular] + pmet_HMR_6591 [cytosol] => 1-phosphatidyl-1D-myo-inositol-5-phosphate [cytosol] + Pi [cytosol]
   Genes: INPP5F

98. (No17)
   2.8607e-07 prot_Q9NPB1 [extracellular] + pmet_HMR_6591 [cytosol] => 1-phosphatidyl-1D-myo-inositol-5-phosphate [cytosol] + Pi [cytosol]
   Genes: NT5M

99. (No18)
   2.8607e-07 prot_Q8IY26 [extracellular] + pmet_HMR_6591 [cytosol] => 1-phosphatidyl-1D-myo-inositol-5-phosphate [cytosol] + Pi [cytosol]
   Genes: PLPP6

100. (No19)
   2.8607e-07 prot_Q9NTJ5 [extracellular] + pmet_HMR_6591 [cytosol] => 1-phosphatidyl-1D-myo-inositol-5-phosphate [cytosol] + Pi [cytosol]
   Genes: SACM1L

101. (No20)
   2.8607e-07 prot_Q86V88 [extracellular] + pmet_HMR_6591 [cytosol] => 1-phosphatidyl-1D-myo-inositol-5-phosphate [cytosol] + Pi [cytosol]
   Genes: MDP1

102. (arm)
   ATP + phosphatidylinositol-3,5-bisphosphate => pmet_HMR_6595  (cytosol)
   Genes: PIP5K1B or PIP5K1A or PIP5KL1 or PIP5K1C

103. (No1)
   0.00060106 prot_O14986 [extracellular] + pmet_HMR_6595 [cytosol] => ADP [cytosol] + H+ [cytosol] + phosphatidylinositol-3,4,5-trisphosphate [cytosol]
   Genes: PIP5K1B

104. (No1)
   H2O [cytosol] + phosphatidylinositol-3,4,5-trisphosphate [cytosol] + 1.0767e-06 prot_P60484 [extracellular] => phosphatidylinositol-4,5-bisphosphate [cytosol] + Pi [cytosol]
   Genes: PTEN

105. (arm)
   ATP + phosphatidylinositol-4,5-bisphosphate => pmet_HMR_6555  (cytosol)
   Genes: (PIK3CA and PIK3R1) or PIK3CB or PIK3R2 or PIK3CG or PIK3R3 or PIK3R5 or PIK3CD or PIK3R6

106. (No1)
   pmet_HMR_6555 [cytosol] + 1.7361 prot_P27986 [extracellular] + 1.7361 prot_P42336 [extracellular] => ADP [cytosol] + H+ [cytosol] + phosphatidylinositol-3,4,5-trisphosphate [cytosol]
   Genes: PIK3CA and PIK3R1

107. (arm)
   H2O + phosphatidylinositol-3,4,5-trisphosphate => pmet_HMR_6557  (cytosol)
   Genes: PHPT1 or MTMR1 or MTMR2 or TNS2 or NT5DC3 or FIG4 or NT5C or SGPP1 or CTDSPL2 or MTMR6 or DUSP11 or SGPP2 or MTMR14 or INPPL1 or PMPCA or INPP5F or NT5M or PLPP6 or SACM1L or MDP1

108. (No1)
   1.5432e-05 prot_Q9NRX4 [extracellular] + pmet_HMR_6557 [cytosol] => 1-phosphatidyl-1D-myo-inositol-3,4-bisphosphate [cytosol] + Pi [cytosol]
   Genes: PHPT1

109. (arm)
   1-phosphatidyl-1D-myo-inositol-3,4-bisphosphate + ATP => pmet_HMR_6592  (cytosol)
   Genes: PIP5K1B or PIP5K1A or PIP5KL1 or PIP5K1C

110. (No1)
   0.00060106 prot_O14986 [extracellular] + pmet_HMR_6592 [cytosol] => ADP [cytosol] + H+ [cytosol] + phosphatidylinositol-3,4,5-trisphosphate [cytosol]
   Genes: PIP5K1B

111. (No1)
   H2O [cytosol] + phosphatidylinositol-3,4,5-trisphosphate [cytosol] + 1.0767e-06 prot_P60484 [extracellular] => phosphatidylinositol-3,5-bisphosphate [cytosol] + Pi [cytosol]
   Genes: PTEN

112. (No2)
   0.00060106 prot_Q99755 [extracellular] + pmet_HMR_6592 [cytosol] => ADP [cytosol] + H+ [cytosol] + phosphatidylinositol-3,4,5-trisphosphate [cytosol]
   Genes: PIP5K1A

113. (No3)
   0.00060106 prot_Q5T9C9 [extracellular] + pmet_HMR_6592 [cytosol] => ADP [cytosol] + H+ [cytosol] + phosphatidylinositol-3,4,5-trisphosphate [cytosol]
   Genes: PIP5KL1

114. (No4)
   0.00060106 prot_O60331 [extracellular] + pmet_HMR_6592 [cytosol] => ADP [cytosol] + H+ [cytosol] + phosphatidylinositol-3,4,5-trisphosphate [cytosol]
   Genes: PIP5K1C

115. (No2)
   2.8607e-07 prot_Q13613 [extracellular] + pmet_HMR_6557 [cytosol] => 1-phosphatidyl-1D-myo-inositol-3,4-bisphosphate [cytosol] + Pi [cytosol]
   Genes: MTMR1

116. (No3)
   2.8607e-07 prot_Q13614 [extracellular] + pmet_HMR_6557 [cytosol] => 1-phosphatidyl-1D-myo-inositol-3,4-bisphosphate [cytosol] + Pi [cytosol]
   Genes: MTMR2

117. (No4)
   2.8607e-07 prot_Q63HR2 [extracellular] + pmet_HMR_6557 [cytosol] => 1-phosphatidyl-1D-myo-inositol-3,4-bisphosphate [cytosol] + Pi [cytosol]
   Genes: TNS2

118. (No5)
   2.8607e-07 prot_Q86UY8 [extracellular] + pmet_HMR_6557 [cytosol] => 1-phosphatidyl-1D-myo-inositol-3,4-bisphosphate [cytosol] + Pi [cytosol]
   Genes: NT5DC3

119. (No6)
   2.8607e-07 prot_Q92562 [extracellular] + pmet_HMR_6557 [cytosol] => 1-phosphatidyl-1D-myo-inositol-3,4-bisphosphate [cytosol] + Pi [cytosol]
   Genes: FIG4

120. (No7)
   2.8607e-07 prot_Q8TCD5 [extracellular] + pmet_HMR_6557 [cytosol] => 1-phosphatidyl-1D-myo-inositol-3,4-bisphosphate [cytosol] + Pi [cytosol]
   Genes: NT5C

121. (No8)
   2.8607e-07 prot_Q9BX95 [extracellular] + pmet_HMR_6557 [cytosol] => 1-phosphatidyl-1D-myo-inositol-3,4-bisphosphate [cytosol] + Pi [cytosol]
   Genes: SGPP1

122. (No9)
   2.8607e-07 prot_Q05D32 [extracellular] + pmet_HMR_6557 [cytosol] => 1-phosphatidyl-1D-myo-inositol-3,4-bisphosphate [cytosol] + Pi [cytosol]
   Genes: CTDSPL2

123. (No10)
   2.8607e-07 prot_Q9Y217 [extracellular] + pmet_HMR_6557 [cytosol] => 1-phosphatidyl-1D-myo-inositol-3,4-bisphosphate [cytosol] + Pi [cytosol]
   Genes: MTMR6

124. (No11)
   2.8607e-07 prot_O75319 [extracellular] + pmet_HMR_6557 [cytosol] => 1-phosphatidyl-1D-myo-inositol-3,4-bisphosphate [cytosol] + Pi [cytosol]
   Genes: DUSP11

125. (No12)
   2.8607e-07 prot_Q8IWX5 [extracellular] + pmet_HMR_6557 [cytosol] => 1-phosphatidyl-1D-myo-inositol-3,4-bisphosphate [cytosol] + Pi [cytosol]
   Genes: SGPP2

126. (No13)
   2.8607e-07 prot_Q8NCE2 [extracellular] + pmet_HMR_6557 [cytosol] => 1-phosphatidyl-1D-myo-inositol-3,4-bisphosphate [cytosol] + Pi [cytosol]
   Genes: MTMR14

127. (No14)
   2.8607e-07 prot_O15357 [extracellular] + pmet_HMR_6557 [cytosol] => 1-phosphatidyl-1D-myo-inositol-3,4-bisphosphate [cytosol] + Pi [cytosol]
   Genes: INPPL1

128. (No15)
   0.00019841 prot_Q10713 [extracellular] + pmet_HMR_6557 [cytosol] => 1-phosphatidyl-1D-myo-inositol-3,4-bisphosphate [cytosol] + Pi [cytosol]
   Genes: PMPCA

129. (No16)
   1.712e-05 prot_Q9Y2H2 [extracellular] + pmet_HMR_6557 [cytosol] => 1-phosphatidyl-1D-myo-inositol-3,4-bisphosphate [cytosol] + Pi [cytosol]
   Genes: INPP5F

130. (No17)
   2.8607e-07 prot_Q9NPB1 [extracellular] + pmet_HMR_6557 [cytosol] => 1-phosphatidyl-1D-myo-inositol-3,4-bisphosphate [cytosol] + Pi [cytosol]
   Genes: NT5M

131. (No18)
   2.8607e-07 prot_Q8IY26 [extracellular] + pmet_HMR_6557 [cytosol] => 1-phosphatidyl-1D-myo-inositol-3,4-bisphosphate [cytosol] + Pi [cytosol]
   Genes: PLPP6

132. (No19)
   2.8607e-07 prot_Q9NTJ5 [extracellular] + pmet_HMR_6557 [cytosol] => 1-phosphatidyl-1D-myo-inositol-3,4-bisphosphate [cytosol] + Pi [cytosol]
   Genes: SACM1L

133. (No20)
   2.8607e-07 prot_Q86V88 [extracellular] + pmet_HMR_6557 [cytosol] => 1-phosphatidyl-1D-myo-inositol-3,4-bisphosphate [cytosol] + Pi [cytosol]
   Genes: MDP1

134. (No2)
   pmet_HMR_6555 [cytosol] + 7.7809e-07 prot_P42338 [extracellular] => ADP [cytosol] + H+ [cytosol] + phosphatidylinositol-3,4,5-trisphosphate [cytosol]
   Genes: PIK3CB

135. (No3)
   pmet_HMR_6555 [cytosol] + 1.7361 prot_O00459 [extracellular] => ADP [cytosol] + H+ [cytosol] + phosphatidylinositol-3,4,5-trisphosphate [cytosol]
   Genes: PIK3R2

136. (No4)
   pmet_HMR_6555 [cytosol] + 1.7361 prot_P48736 [extracellular] => ADP [cytosol] + H+ [cytosol] + phosphatidylinositol-3,4,5-trisphosphate [cytosol]
   Genes: PIK3CG

137. (No5)
   pmet_HMR_6555 [cytosol] + 1.7361 prot_Q92569 [extracellular] => ADP [cytosol] + H+ [cytosol] + phosphatidylinositol-3,4,5-trisphosphate [cytosol]
   Genes: PIK3R3

138. (No6)
   1.7361 prot_Q8WYR1 [extracellular] + pmet_HMR_6555 [cytosol] => ADP [cytosol] + H+ [cytosol] + phosphatidylinositol-3,4,5-trisphosphate [cytosol]
   Genes: PIK3R5

139. (No7)
   pmet_HMR_6555 [cytosol] + 7.7809e-07 prot_O00329 [extracellular] => ADP [cytosol] + H+ [cytosol] + phosphatidylinositol-3,4,5-trisphosphate [cytosol]
   Genes: PIK3CD

140. (No8)
   pmet_HMR_6555 [cytosol] + 1.7361 prot_Q5UE93 [extracellular] => ADP [cytosol] + H+ [cytosol] + phosphatidylinositol-3,4,5-trisphosphate [cytosol]
   Genes: PIK3R6

141. (arm)
   H2O + phosphatidylinositol-4,5-bisphosphate => pmet_HMR_6559  (cytosol)
   Genes: PLCB4 or PLCD4 or PLCL1 or PLCG1 or PLCB3 or PLCL2 or PLCD3 or ENSG00000182621 or PLCD1 or ENSG00000197943 or PLCXD2

142. (No1)
   3.2051e-07 prot_Q15147 [extracellular] + pmet_HMR_6559 [cytosol] => 1,2-diacylglycerol-LD-TAG pool [cytosol] + D-myo-inositol-1,4,5-trisphosphate [cytosol] + H+ [cytosol]
   Genes: PLCB4

143. (arm)
   D-myo-inositol-1,4,5-trisphosphate + H2O => pmet_HMR_6560  (cytosol)
   Genes: INPP5A or INPP5K

144. (No1)
   pmet_HMR_6560 [cytosol] + 9.6848e-07 prot_Q14642 [extracellular] => 1D-myo-inositol-1,4-bisphosphate [cytosol] + Pi [cytosol]
   Genes: INPP5A

145. (No1)
   1D-myo-inositol-1,4-bisphosphate [cytosol] + H2O [cytosol] + 3.0547e-05 prot_P49441 [extracellular] => 1D-myo-inositol-4-phosphate [cytosol] + Pi [cytosol]
   Genes: INPP1

146. (arm)
   1D-myo-inositol-4-phosphate + H2O => pmet_HMR_6562  (cytosol)
   Genes: BPNT2 or IMPA1 or IMPA2

147. (No1)
   1.712e-05 prot_Q9NX62 [extracellular] + pmet_HMR_6562 [cytosol] => inositol [cytosol] + Pi [cytosol]
   Genes: BPNT2

148. (No2)
   1.712e-05 prot_P29218 [extracellular] + pmet_HMR_6562 [cytosol] => inositol [cytosol] + Pi [cytosol]
   Genes: IMPA1

149. (No3)
   1.712e-05 prot_O14732 [extracellular] + pmet_HMR_6562 [cytosol] => inositol [cytosol] + Pi [cytosol]
   Genes: IMPA2

150. (No2)
   pmet_HMR_6560 [cytosol] + 9.6848e-07 prot_Q9BT40 [extracellular] => 1D-myo-inositol-1,4-bisphosphate [cytosol] + Pi [cytosol]
   Genes: INPP5K

151. (arm)
   ATP + D-myo-inositol-1,4,5-trisphosphate => pmet_HMR_6563  (cytosol)
   Genes: ITPKC or ITPKB

152. (No1)
   pmet_HMR_6563 [cytosol] + 0.00025253 prot_Q96DU7 [extracellular] => 1D-myo-inositol-1,3,4,5-tetrakisphosphate [cytosol] + ADP [cytosol] + H+ [cytosol]
   Genes: ITPKC

153. (No1)
   1D-myo-inositol-1,3,4,5-tetrakisphosphate [cytosol] + H2O [cytosol] + 0.026455 prot_Q9UNW1 [extracellular] => D-myo-inositol-1,4,5-trisphosphate [cytosol] + Pi [cytosol]
   Genes: MINPP1

154. (No1)
   ATP [cytosol] + D-myo-inositol-1,4,5-trisphosphate [cytosol] + 0.00014119 prot_Q8NFU5 [extracellular] => 1D-myo-inositol-1,4,5,6-tetrakisphosphate [cytosol] + ADP [cytosol] + H+ [cytosol]
   Genes: IPMK

155. (No1)
   1D-myo-inositol-1,4,5,6-tetrakisphosphate [cytosol] + ATP [cytosol] + 0.00014119 prot_Q8NFU5 [extracellular] => 1D-myo-inositol-1,3,4,5,6-pentakisphosphate [cytosol] + ADP [cytosol] + H+ [cytosol]
   Genes: IPMK

156. (No1)
   1D-myo-inositol-1,3,4,5,6-pentakisphosphate [cytosol] + ADP [cytosol] + H+ [cytosol] + 1.3889e-05 prot_Q13572 [extracellular] => 1D-myo-inositol-3,4,5,6-tetrakisphosphate [cytosol] + ATP [cytosol]
   Genes: ITPK1

157. (reversible) (No1)
   1D-myo-inositol-3,4,5,6-tetrakisphosphate [cytosol] + ATP [cytosol] + 1.3889e-05 prot_Q13572 [extracellular] => 1D-myo-inositol-1,3,4,5,6-pentakisphosphate [cytosol] + ADP [cytosol] + H+ [cytosol]
   Genes: ITPK1

158. (No1)
   1D-myo-inositol-1,3,4,5,6-pentakisphosphate [cytosol] + ATP [cytosol] + 0.00037844 prot_Q9H8X2 [extracellular] => ADP [cytosol] + H+ [cytosol] + myo-inositol-hexakisphosphate [cytosol]
   Genes: IPPK

159. (arm)
   ATP + myo-inositol-hexakisphosphate => pmet_HMR_7652  (cytosol)
   Genes: IP6K2 or PPIP5K2 or PPIP5K1 or IP6K1

160. (No1)
   pmet_HMR_7652 [cytosol] + 0.0092593 prot_Q9UHH9 [extracellular] => 5-pp-inspP5 [cytosol] + ADP [cytosol]
   Genes: IP6K2

161. (arm)
   5-pp-inspP5 + H2O => pmet_HMR_7655  (cytosol)
   Genes: NUDT4 or NUDT3

162. (No1)
   pmet_HMR_7655 [cytosol] + 1.1574e-06 prot_Q9NZJ9 [extracellular] => H+ [cytosol] + myo-inositol-hexakisphosphate [cytosol] + Pi [cytosol]
   Genes: NUDT4

163. (No2)
   pmet_HMR_7655 [cytosol] + 1.1574e-06 prot_O95989 [extracellular] => H+ [cytosol] + myo-inositol-hexakisphosphate [cytosol] + Pi [cytosol]
   Genes: NUDT3

164. (arm)
   5-pp-inspP5 + ATP => pmet_HMR_7656  (cytosol)
   Genes: PPIP5K2 or PPIP5K1

165. (No1)
   7.3099e-06 prot_O43314 [extracellular] + pmet_HMR_7656 [cytosol] => 1D-myo-inositol-bisdiphosphate-tetrakisphosphate [cytosol] + ADP [cytosol]
   Genes: PPIP5K2

166. (arm)
   1D-myo-inositol-bisdiphosphate-tetrakisphosphate + 2 H2O => pmet_HMR_8835  (cytosol)
   Genes: IP6K2 or PPIP5K2 or PPIP5K1 or IP6K1

167. (No1)
   0.0092593 prot_Q9UHH9 [extracellular] + pmet_HMR_8835 [cytosol] => 1D-myo-inositol-1,3,4,5,6-pentakisphosphate [cytosol] + Pi [cytosol] + PPi [cytosol]
   Genes: IP6K2

168. (No2)
   7.3099e-06 prot_O43314 [extracellular] + pmet_HMR_8835 [cytosol] => 1D-myo-inositol-1,3,4,5,6-pentakisphosphate [cytosol] + Pi [cytosol] + PPi [cytosol]
   Genes: PPIP5K2

169. (No3)
   7.3099e-06 prot_Q6PFW1 [extracellular] + pmet_HMR_8835 [cytosol] => 1D-myo-inositol-1,3,4,5,6-pentakisphosphate [cytosol] + Pi [cytosol] + PPi [cytosol]
   Genes: PPIP5K1

170. (No4)
   0.0092593 prot_Q92551 [extracellular] + pmet_HMR_8835 [cytosol] => 1D-myo-inositol-1,3,4,5,6-pentakisphosphate [cytosol] + Pi [cytosol] + PPi [cytosol]
   Genes: IP6K1

171. Diphosphoinositol-1, 3, 4, 6-Tetrakisphosphate Diphosphohydrolase (No1)
   1D-myo-inositol-bisdiphosphate-tetrakisphosphate [cytosol] + H2O [cytosol] + 0.0092593 prot_Q92551 [extracellular] => 1D-myo-inositol-1,3,4,5,6-pentakisphosphate [cytosol] + H+ [cytosol] + Pi [cytosol]
   Genes: IP6K1

172. (No2)
   7.3099e-06 prot_Q6PFW1 [extracellular] + pmet_HMR_7656 [cytosol] => 1D-myo-inositol-bisdiphosphate-tetrakisphosphate [cytosol] + ADP [cytosol]
   Genes: PPIP5K1

173. (No2)
   pmet_HMR_7652 [cytosol] + 7.3099e-06 prot_O43314 [extracellular] => 5-pp-inspP5 [cytosol] + ADP [cytosol]
   Genes: PPIP5K2

174. (No3)
   pmet_HMR_7652 [cytosol] + 7.3099e-06 prot_Q6PFW1 [extracellular] => 5-pp-inspP5 [cytosol] + ADP [cytosol]
   Genes: PPIP5K1

175. (No4)
   pmet_HMR_7652 [cytosol] + 0.0092593 prot_Q92551 [extracellular] => 5-pp-inspP5 [cytosol] + ADP [cytosol]
   Genes: IP6K1

176. (arm)
   1D-myo-inositol-1,3,4,5-tetrakisphosphate + H2O => pmet_HMR_6565  (cytosol)
   Genes: INPP5A or INPP5K or INPP5D

177. (No1)
   9.6848e-07 prot_Q14642 [extracellular] + pmet_HMR_6565 [cytosol] => 1D-myo-inositol-1,3,4-trisphosphate [cytosol] + Pi [cytosol]
   Genes: INPP5A

178. (No1)
   1D-myo-inositol-1,3,4-trisphosphate [cytosol] + ATP [cytosol] + 7.7809e-07 prot_Q13572 [extracellular] => 1D-myo-inositol-1,3,4,5-tetrakisphosphate [cytosol] + ADP [cytosol] + H+ [cytosol]
   Genes: ITPK1

179. (No1)
   1D-myo-inositol-1,3,4-trisphosphate [cytosol] + ATP [cytosol] + 7.7809e-07 prot_Q13572 [extracellular] => 1D-myo-inositol-1,3,4,6-tetrakisphosphate [cytosol] + ADP [cytosol] + H+ [cytosol]
   Genes: ITPK1

180. (No1)
   1D-myo-inositol-1,3,4,6-tetrakisphosphate [cytosol] + ATP [cytosol] + 0.00014119 prot_Q8NFU5 [extracellular] => 1D-myo-inositol-1,3,4,5,6-pentakisphosphate [cytosol] + ADP [cytosol] + H+ [cytosol]
   Genes: IPMK

Subsystem: Inositol phosphate metabolism